Pantothenate and CoA biosynthesis in an organism or community that the file does not name
Subsystem of The Consensus Genome-Scale Metabolic Model of Yeast (rpazuki/Organisms-Of-Interest), a genome-scale metabolic model of an organism or community that the file does not name. It holds 21 reactions and 12 genes.

1. 2-aceto-2-hydroxybutanoate synthase, EC 2.2.1.6
   2-oxobutanoate + H+ + pyruvate => (S)-2-acetyl-2-hydroxybutanoate + CO2  (mitochondrion)
   Genes: (YCL009C [Fusarium_graminearum@Seq_2391] and YMR108W [Fusarium_graminearum@Seq_11780]) or YMR108W [Fusarium_graminearum@Seq_11780]
   Evidence: PMID 8972574

2. ketol-acid reductoisomerase (2-aceto-2-hydroxybutanoate), EC 1.1.1.86
   (S)-2-acetyl-2-hydroxybutanoate + H+ + NADPH => (2R,3R)-2,3-dihydroxy-3-methylpentanoate + NADP(+)  (mitochondrion)
   Genes: YLR355C [Fusarium_graminearum@Seq_8498]
   Evidence: PMID 3027658

3. dihydroxy-acid dehydratase (2,3-dihydroxy-3-methylpentanoate), EC 4.2.1.9
   (2R,3R)-2,3-dihydroxy-3-methylpentanoate => (S)-3-methyl-2-oxopentanoate + H2O  (mitochondrion)
   Genes: YJR016C [Fusarium_graminearum@Seq_12987] or YJR016C [Fusarium_graminearum@Seq_4720]
   Evidence: PMID 14576278

4. isoleucine transaminase, EC 2.6.1.42
   2-oxoglutarate + L-isoleucine <=> (S)-3-methyl-2-oxopentanoate + L-glutamate  (mitochondrion)
   Genes: YHR208W [Fusarium_graminearum@Seq_8285]
   Evidence: PMID 8798704

5. leucine transaminase, EC 2.6.1.42
   2-oxoglutarate + L-leucine <=> 4-methyl-2-oxopentanoate + L-glutamate  (mitochondrion)
   Genes: YHR208W [Fusarium_graminearum@Seq_8285]
   Evidence: PMID 8798704

6. valine transaminase, mitochondiral, EC 2.6.1.42
   2-oxoglutarate + L-valine <=> 3-methyl-2-oxobutanoate + L-glutamate  (mitochondrion)
   Genes: YHR208W [Fusarium_graminearum@Seq_8285]
   Evidence: PMID 9748245

7. 3-methyl-2-oxobutanoate hydroxymethyltransferase, EC 2.1.2.11
   3-methyl-2-oxobutanoate + 5,10-methylenetetrahydrofolate + H2O => 2-dehydropantoate + THF  (mitochondrion)
   Genes: YBR176W [Fusarium_graminearum@Seq_3555]

8. 2-dehydropantoate 2-reductase, EC 1.1.1.169
   2-dehydropantoate + H+ + NADPH => (R)-pantoate + NADP(+)  (cytoplasm)
   Genes: YHR063C [Fusarium_graminearum@Seq_9177]

9. pantothenate synthase, EC 6.3.2.1
   (R)-pantoate + ATP + beta-alanine => (R)-pantothenate + AMP + diphosphate + H+  (cytoplasm)
   Genes: YER013W [Fusarium_graminearum@Seq_1224] or YER013W [Fusarium_graminearum@Seq_2321] or YER013W [Fusarium_graminearum@Seq_3478] or YER013W [Fusarium_graminearum@Seq_4738] or YER013W [Fusarium_graminearum@Seq_6926] or YER013W [Fusarium_graminearum@Seq_8588]

10. pantothenate kinase, EC 2.7.1.33
   (R)-pantothenate + ATP => (R)-4'-phosphopantothenic acid + ADP + H+  (cytoplasm)
   Genes: YDR531W [Fusarium_graminearum@Seq_6829]

11. phosphopantothenate-cysteine ligase, EC 6.3.2.5
   (R)-4'-phosphopantothenic acid + CTP + L-cysteine => CMP + diphosphate + H+ + N-[(R)-4-phosphonopantothenoyl]-L-cysteine  (cytoplasm)
   Genes: YIL083C [Fusarium_graminearum@Seq_1002]

12. 2-oxo-4-methyl-3-carboxypentanoate decarboxylation, EC 2.6.1.42
   (2S)-2-isopropyl-3-oxosuccinate + H+ => 4-methyl-2-oxopentanoate + CO2  (cytoplasm)
   Genes: YHR208W [Fusarium_graminearum@Seq_8285]

13. leucine transaminase, EC 2.6.1.42
   2-oxoglutarate + L-leucine <=> 4-methyl-2-oxopentanoate + L-glutamate  (cytoplasm)
   Genes: YHR208W [Fusarium_graminearum@Seq_8285]
   Evidence: PMID 9748245

14. isoleucine transaminase, EC 2.6.1.42
   2-oxoglutarate + L-isoleucine <=> (S)-3-methyl-2-oxopentanoate + L-glutamate  (cytoplasm)
   Genes: YHR208W [Fusarium_graminearum@Seq_8285]
   Evidence: PMID 8798704

15. valine transaminase, EC 2.6.1.42
   2-oxoglutarate + L-valine <=> 3-methyl-2-oxobutanoate + L-glutamate  (cytoplasm)
   Genes: YHR208W [Fusarium_graminearum@Seq_8285]
   Evidence: PMID 9748245

16. 2-oxo-4-methyl-3-carboxypentanoate decarboxylation, EC 2.6.1.42
   (2S)-2-isopropyl-3-oxosuccinate + H+ => 4-methyl-2-oxopentanoate + CO2  (mitochondrion)
   Genes: YHR208W [Fusarium_graminearum@Seq_8285]

17. acetolactate synthase, EC 2.2.1.6
   H+ + 2 pyruvate => 2-acetyllactic acid + CO2  (mitochondrion)
   Genes: (YCL009C [Fusarium_graminearum@Seq_2391] and YMR108W [Fusarium_graminearum@Seq_11780]) or YMR108W [Fusarium_graminearum@Seq_11780]
   Evidence: PMID 8972574

18. acetohydroxy acid isomeroreductase, EC 1.1.1.86
   2-acetyllactic acid + H+ + NADPH => (R)-2,3-dihydroxy-3-methylbutanoate + NADP(+)  (mitochondrion)
   Genes: YLR355C [Fusarium_graminearum@Seq_8498]
   Evidence: PMID 8972574

19. dihydroxy-acid dehydratase (2,3-dihydroxy-3-methylbutanoate), EC 4.2.1.9
   (R)-2,3-dihydroxy-3-methylbutanoate => 3-methyl-2-oxobutanoate + H2O  (mitochondrion)
   Genes: YJR016C [Fusarium_graminearum@Seq_12987] or YJR016C [Fusarium_graminearum@Seq_4720]
   Evidence: PMID 14576278

20. dephospho-CoA kinase, EC 2.7.1.24
   3'-dephospho-CoA + ATP => ADP + CoA + H+  (mitochondrion)
   Genes: YDR196C [Fusarium_graminearum@Seq_4976]

21. pantetheine-phosphate adenylyltransferase, EC 2.7.7.3
   ATP + H+ + pantetheine 4'-phosphate => 3'-dephospho-CoA + diphosphate  (cytoplasm)
   Genes: YGR277C [Fusarium_graminearum@Seq_10323]
   Evidence: PMID 19266201